Gut microbiome atlas model msp_0950c: Amino sugar and nucleotide sugar metabolism
Organism: Sanguibacteroides justesenii == Gabonibacter massiliensis (metagenomic species pangenome msp_0950c)
10 reactions.
The model file names no subsystems; reactions are grouped by the subsystem or pathway that their identifiers have in BiGG, VMH, KEGG or MetaCyc, so a group may be only a fragment of its pathway.

- CDP-glucose → H2O + CDP-4-dehydro-6-deoxy-D-glucose in the cytosol. CDPglucose 4,6-hydro-lyase (EC 4.2.1.45), no gene assigned.
- NADH + H+ + CDP-4-dehydro-6-deoxy-D-glucose → H2O + NAD + CDP-4-dehydro-3,6-dideoxy-D-glucose in the cytosol. CDP-4-dehydro-3,6-dideoxy-D-glucose:NAD+ 3-oxydoreductase (EC 1.17.1.1), no gene assigned.
- NADPH + H+ + CDP-4-dehydro-6-deoxy-D-glucose → H2O + NADP + CDP-4-dehydro-3,6-dideoxy-D-glucose in the cytosol. CDP-4-dehydro-3,6-dideoxy-D-glucose:NADP+ 3-oxydoreductase (EC 1.17.1.1), no gene assigned.
- Acetyl-CoA + D-Glucosamine1-phosphate → CoA + H+ + N-Acetyl-D-glucosamine1-phosphate in the cytosol. Acetyl-CoA:D-glucosamine-1-phosphate N-acetyltransferase (EC 2.3.1.157, 2.3.1.4), no gene assigned.
- UTP + N-Acetyl-D-glucosamine1-phosphate ⇌ PPi + UDP-N-acetylglucosamine in the cytosol. UTP:N-acetyl-alpha-D-glucosamine-1-phosphate uridylyltransferase (EC 2.7.7.23), no gene assigned.
- UDP-N-acetylglucosamine ⇌ UDP-N-acetyl-D-mannosamine in the cytosol. UDP-N-acetyl-D-glucosamine 2-epimerase (EC 5.1.3.14), no gene assigned.
- H2O + UDP-N-acetyl-D-mannosamine → UDP + N-Acetyl-D-mannosamine in the cytosol. rxn01953 (EC 3.1.4.-, 5.1.3.14), no gene assigned.
- UDP-N-acetylglucosamine + Phosphoenolpyruvate ⇌ Phosphate + H+ + UDP-N-acetylglucosamine enolpyruvate in the cytosol. Phosphoenolpyruvate:UDP-N-acetyl-D-glucosamine (EC 2.5.1.7), no gene assigned.
- NADPH + H+ + UDP-N-acetylglucosamine enolpyruvate → NADP + UDP-MurNAc in the cytosol. UDP-N-acetylmuramate:NADP+ oxidoreductase (EC 1.1.1.158), no gene assigned.
- H2O + 2 NAD + UDP-N-acetyl-D-galactosamine → 2 NADH + 3 H+ + UDP-N-acetyl-D-galactosaminuronic acid in the cytosol. rxn04703 (EC 1.1.1.-), no gene assigned.